Nicotinate and nicotinamide metabolism in an organism or community that the file does not name
Subsystem of SRR9206512.asm1 (Gibbons-Lab/2021_microbiome_course_data), a genome-scale metabolic model of an organism or community that the file does not name. It holds 3 reactions and 3 genes.
The model file names no subsystems; reactions are grouped by the subsystem or pathway that their identifiers have in BiGG, VMH, KEGG or MetaCyc, so a group may be only a fragment of its pathway.

- L-Aspartate + NAD+ → 2 H+ + Iminoaspartate + NADH in the cytosol. L-aspartate oxidase (EC 1.4.1.21), encoded by k141_177_73 or k141_62_8.
- L-Aspartate + NADP+ → 2 H+ + Iminoaspartate + NADPH in the cytosol. L-aspartate oxidase (EC 1.4.1.21), encoded by k141_177_73 or k141_62_8.
- H+ + Nicotinate + 5-Phospho-alpha-D-ribose 1-diphosphate ⇌ Nicotinate D-ribonucleotide + Diphosphate in the cytosol. NAPRTase (rev) (EC 2.4.2.11), encoded by k141_116_13.